E. coli iJR904 (bioasp/meneco-pp): Pentose phosphate pathway
Organism: an organism or community that the file does not name
6 reactions.
The model file names no subsystems; reactions are grouped by the subsystem or pathway that their identifiers have in BiGG, VMH, KEGG or MetaCyc, so a group may be only a fragment of its pathway.

reaction | equation | compartment | EC | gene rule | PMID
Glucose 6-phosphate dehydrogenase | D-Glucose 6-phosphate + NADP+ <=> H+ + NADPH + 6-phospho-D-glucono-1,5-lactone | cytosol | 1.1.1.363, 1.1.1.49 | - | -
6-phosphogluconolactonase | 6-phospho-D-glucono-1,5-lactone + H2O => H+ + 6-Phospho-D-gluconate | cytosol | 3.1.1.31 | - | -
Phosphogluconate dehydrogenase | 6-Phospho-D-gluconate + NADP+ => CO2 + NADPH + ru5p-D | cytosol | 1.1.1.351, 1.1.1.44 | - | -
Ribose-5-phosphate isomerase | Alpha-D-Ribose 5-phosphate <=> ru5p-D | cytosol | 5.3.1.6 | - | -
Transaldolase | Glyceraldehyde 3-phosphate + Sedoheptulose 7-phosphate <=> D-Fructose 6-phosphate + D-Erythrose 4-phosphate | cytosol | 2.2.1.2 | - | -
Transketolase | D-Erythrose 4-phosphate + xu5p-D <=> D-Fructose 6-phosphate + Glyceraldehyde 3-phosphate | cytosol | 2.2.1.1 | - | -